Pathway: Fatty acid metabolism - Paenibacillus sp. JNUCC32
KEGG pathway pajn01212
Organism: Paenibacillus sp. JNUCC32 (Prokaryotes > Bacteria > Bacilli > Paenibacillus)
Genes are placed on KEGG's reference pathway by orthology. The organism may not use every step.
Only part of this genome's gene assignments is listed here.
Class: Pathway map

Fatty acid biosynthesis, elongation (module M00083, complete in this genome)
(1) Acetyl-[acyl-carrier protein] + Malonyl-[acyl-carrier protein] => Acetoacetyl-[acp]. Acetyl-[acyl-carrier protein] + Malonyl-[acyl-carrier protein] <=> Acetoacetyl-[acp] + CO2 + Acyl-carrier protein (R04355, EC 2.3.1.179). Catalysed by 3-oxoacyl-[acyl-carrier-protein] synthase II: fabF (JNUCC32_04705), fabF (JNUCC32_22900).
(2) Acetoacetyl-[acp] => (3R)-3-Hydroxybutanoyl-[acyl-carrier protein]. (3R)-3-Hydroxybutanoyl-[acyl-carrier protein] + NADP+ <=> Acetoacetyl-[acp] + NADPH + H+ (R04533, EC 1.1.1.100). Catalysed by 3-oxoacyl-[acyl-carrier protein] reductase: JNUCC32_01005, fabG (JNUCC32_04695).
(3) (3R)-3-Hydroxybutanoyl-[acyl-carrier protein] => But-2-enoyl-[acyl-carrier protein]. (3R)-3-Hydroxybutanoyl-[acyl-carrier protein] <=> But-2-enoyl-[acyl-carrier protein] + H2O (R04428, EC 4.2.1.59). Catalysed by 3-hydroxyacyl-[acyl-carrier-protein] dehydratase: fabZ (JNUCC32_27300).
(4) But-2-enoyl-[acyl-carrier protein] => Butyryl-[acp]. Reaction R04429 or R04430.
(5) Butyryl-[acp] + Malonyl-[acyl-carrier protein] => 3-Oxohexanoyl-[acp]. Butyryl-[acp] + Malonyl-[acyl-carrier protein] <=> 3-Oxohexanoyl-[acp] + CO2 + Acyl-carrier protein (R04952, EC 2.3.1.179). Catalysed by 3-oxoacyl-[acyl-carrier-protein] synthase II: fabF.
(6) 3-Oxohexanoyl-[acp] => (3R)-3-Hydroxyhexanoyl-[acyl-carrier protein]. (3R)-3-Hydroxyhexanoyl-[acyl-carrier protein] + NADP+ <=> 3-Oxohexanoyl-[acp] + NADPH + H+ (R04953, EC 1.1.1.100). Catalysed by 3-oxoacyl-[acyl-carrier protein] reductase: JNUCC32_01005, fabG.
(7) (3R)-3-Hydroxyhexanoyl-[acyl-carrier protein] => trans-Hex-2-enoyl-[acp]. (3R)-3-Hydroxyhexanoyl-[acyl-carrier protein] <=> trans-Hex-2-enoyl-[acp] + H2O (R04954, EC 4.2.1.59). Catalysed by 3-hydroxyacyl-[acyl-carrier-protein] dehydratase: fabZ.
(8) trans-Hex-2-enoyl-[acp] => Hexanoyl-[acp]. Reaction R04955 or R04956.
(9) Hexanoyl-[acp] + Malonyl-[acyl-carrier protein] => 3-Oxooctanoyl-[acp]. Hexanoyl-[acp] + Malonyl-[acyl-carrier protein] <=> 3-Oxooctanoyl-[acp] + CO2 + Acyl-carrier protein (R04957, EC 2.3.1.179). Catalysed by 3-oxoacyl-[acyl-carrier-protein] synthase II: fabF.
(10) 3-Oxooctanoyl-[acp] => (3R)-3-Hydroxyoctanoyl-[acyl-carrier protein]. (3R)-3-Hydroxyoctanoyl-[acyl-carrier protein] + NADP+ <=> 3-Oxooctanoyl-[acp] + NADPH + H+ (R04536, EC 1.1.1.100). Catalysed by 3-oxoacyl-[acyl-carrier protein] reductase: JNUCC32_01005, fabG.
(11) (3R)-3-Hydroxyoctanoyl-[acyl-carrier protein] => trans-Oct-2-enoyl-[acp]. (3R)-3-Hydroxyoctanoyl-[acyl-carrier protein] <=> trans-Oct-2-enoyl-[acp] + H2O (R04537, EC 4.2.1.59). Catalysed by 3-hydroxyacyl-[acyl-carrier-protein] dehydratase: fabZ.
(12) trans-Oct-2-enoyl-[acp] => Octanoyl-[acp]. Reaction R04958 or R04959.
(13) Octanoyl-[acp] + Malonyl-[acyl-carrier protein] => 3-Oxodecanoyl-[acp]. Octanoyl-[acp] + Malonyl-[acyl-carrier protein] <=> 3-Oxodecanoyl-[acp] + CO2 + Acyl-carrier protein (R04960, EC 2.3.1.179). Catalysed by 3-oxoacyl-[acyl-carrier-protein] synthase II: fabF.
(14) 3-Oxodecanoyl-[acp] => (3R)-3-Hydroxydecanoyl-[acyl-carrier protein]. (3R)-3-Hydroxydecanoyl-[acyl-carrier protein] + NADP+ <=> 3-Oxodecanoyl-[acp] + NADPH (R04534, EC 1.1.1.100). Catalysed by 3-oxoacyl-[acyl-carrier protein] reductase: JNUCC32_01005, fabG.
(15) (3R)-3-Hydroxydecanoyl-[acyl-carrier protein] => trans-Dec-2-enoyl-[acp]. (3R)-3-Hydroxydecanoyl-[acyl-carrier protein] <=> trans-Dec-2-enoyl-[acp] + H2O (R04535, EC 4.2.1.59). Catalysed by 3-hydroxyacyl-[acyl-carrier-protein] dehydratase: fabZ.
(16) trans-Dec-2-enoyl-[acp] => Decanoyl-[acp]. Reaction R04961 or R04962.
(17) Decanoyl-[acp] + Malonyl-[acyl-carrier protein] => 3-Oxododecanoyl-[acp]. Decanoyl-[acp] + Malonyl-[acyl-carrier protein] <=> 3-Oxododecanoyl-[acp] + CO2 + Acyl-carrier protein (R04963, EC 2.3.1.179). Catalysed by 3-oxoacyl-[acyl-carrier-protein] synthase II: fabF.
(18) 3-Oxododecanoyl-[acp] => (3R)-3-Hydroxydodecanoyl-[acyl-carrier protein]. (3R)-3-Hydroxydodecanoyl-[acyl-carrier protein] + NADP+ <=> 3-Oxododecanoyl-[acp] + NADPH + H+ (R04964, EC 1.1.1.100). Catalysed by 3-oxoacyl-[acyl-carrier protein] reductase: JNUCC32_01005, fabG.
(19) (3R)-3-Hydroxydodecanoyl-[acyl-carrier protein] => trans-Dodec-2-enoyl-[acp]. (3R)-3-Hydroxydodecanoyl-[acyl-carrier protein] <=> trans-Dodec-2-enoyl-[acp] + H2O (R04965, EC 4.2.1.59). Catalysed by 3-hydroxyacyl-[acyl-carrier-protein] dehydratase: fabZ.
(20) trans-Dodec-2-enoyl-[acp] => Dodecanoyl-[acyl-carrier protein]. Reaction R04724 or R04725.
(21) Dodecanoyl-[acyl-carrier protein] + Malonyl-[acyl-carrier protein] => 3-Oxotetradecanoyl-[acp]. Dodecanoyl-[acyl-carrier protein] + Malonyl-[acyl-carrier protein] <=> 3-Oxotetradecanoyl-[acp] + CO2 + Acyl-carrier protein (R04726, EC 2.3.1.179). Catalysed by 3-oxoacyl-[acyl-carrier-protein] synthase II: fabF.
(22) 3-Oxotetradecanoyl-[acp] => (3R)-3-Hydroxytetradecanoyl-[acyl-carrier protein]. (3R)-3-Hydroxytetradecanoyl-[acyl-carrier protein] + NADP+ <=> 3-Oxotetradecanoyl-[acp] + NADPH + H+ (R04566, EC 1.1.1.100). Catalysed by 3-oxoacyl-[acyl-carrier protein] reductase: JNUCC32_01005, fabG.
(23) (3R)-3-Hydroxytetradecanoyl-[acyl-carrier protein] => trans-Tetradec-2-enoyl-[acp]. (3R)-3-Hydroxytetradecanoyl-[acyl-carrier protein] <=> trans-Tetradec-2-enoyl-[acp] + H2O (R04568, EC 4.2.1.59). Catalysed by 3-hydroxyacyl-[acyl-carrier-protein] dehydratase: fabZ.
(24) trans-Tetradec-2-enoyl-[acp] => Tetradecanoyl-[acp]. Reaction R04966 or R04967.
(25) Tetradecanoyl-[acp] + Malonyl-[acyl-carrier protein] => 3-Oxohexadecanoyl-[acp]. Tetradecanoyl-[acp] + Malonyl-[acyl-carrier protein] <=> 3-Oxohexadecanoyl-[acp] + CO2 + Acyl-carrier protein (R04968, EC 2.3.1.179). Catalysed by 3-oxoacyl-[acyl-carrier-protein] synthase II: fabF.
(26) 3-Oxohexadecanoyl-[acp] => (3R)-3-Hydroxypalmitoyl-[acyl-carrier protein]. (3R)-3-Hydroxypalmitoyl-[acyl-carrier protein] + NADP+ <=> 3-Oxohexadecanoyl-[acp] + NADPH + H+ (R04543, EC 1.1.1.100). Catalysed by 3-oxoacyl-[acyl-carrier protein] reductase: JNUCC32_01005, fabG.
(27) (3R)-3-Hydroxypalmitoyl-[acyl-carrier protein] => trans-Hexadec-2-enoyl-[acp]. (3R)-3-Hydroxypalmitoyl-[acyl-carrier protein] <=> trans-Hexadec-2-enoyl-[acp] + H2O (R04544, EC 4.2.1.59). Catalysed by 3-hydroxyacyl-[acyl-carrier-protein] dehydratase: fabZ.
(28) trans-Hexadec-2-enoyl-[acp] => Hexadecanoyl-[acp]. Reaction R04969 or R04970.

Further reactions
- (S)-3-Hydroxyhexadecanoyl-CoA <=> 3-Oxopalmitoyl-CoA. (S)-3-Hydroxyhexadecanoyl-CoA + NAD+ <=> 3-Oxopalmitoyl-CoA + NADH + H+ (R04737, EC 1.1.1.35). Catalysed by 3-hydroxyacyl-CoA dehydrogenase: JNUCC32_23755.
- (S)-3-Hydroxytetradecanoyl-CoA <=> 3-Oxotetradecanoyl-CoA. (S)-3-Hydroxytetradecanoyl-CoA + NAD+ <=> 3-Oxotetradecanoyl-CoA + NADH (R04739, EC 1.1.1.35). Catalysed by 3-hydroxyacyl-CoA dehydrogenase: JNUCC32_23755.
- (S)-3-Hydroxydodecanoyl-CoA <=> 3-Oxododecanoyl-CoA. (S)-3-Hydroxydodecanoyl-CoA + NAD+ <=> 3-Oxododecanoyl-CoA + NADH + H+ (R04741, EC 1.1.1.35). Catalysed by 3-hydroxyacyl-CoA dehydrogenase: JNUCC32_23755.
- (S)-Hydroxydecanoyl-CoA <=> 3-Oxodecanoyl-CoA. (S)-Hydroxydecanoyl-CoA + NAD+ <=> 3-Oxodecanoyl-CoA + NADH + H+ (R04743, EC 1.1.1.35). Catalysed by 3-hydroxyacyl-CoA dehydrogenase: JNUCC32_23755.
- (S)-3-Hydroxyoctanoyl-CoA <=> 3-Oxooctanoyl-CoA. (S)-3-Hydroxyoctanoyl-CoA + NAD+ <=> 3-Oxooctanoyl-CoA + NADH + H+ (R04745, EC 1.1.1.35). Catalysed by 3-hydroxyacyl-CoA dehydrogenase: JNUCC32_23755.
- (S)-Hydroxyhexanoyl-CoA <=> 3-Oxohexanoyl-CoA. (S)-Hydroxyhexanoyl-CoA + NAD+ <=> 3-Oxohexanoyl-CoA + NADH + H+ (R04748, EC 1.1.1.35). Catalysed by 3-hydroxyacyl-CoA dehydrogenase: JNUCC32_23755.
- (S)-3-Hydroxybutanoyl-CoA <=> Acetoacetyl-CoA. (S)-3-Hydroxybutanoyl-CoA + NAD+ <=> Acetoacetyl-CoA + NADH + H+ (R01975, EC 1.1.1.35). Catalysed by 3-hydroxyacyl-CoA dehydrogenase: JNUCC32_23755.
- Acetyl-CoA => Malonyl-CoA. ATP + Acetyl-CoA + HCO3- <=> ADP + Orthophosphate + Malonyl-CoA (R00742, EC 6.4.1.2). Catalysed by acetyl-CoA carboxylase, biotin carboxylase subunit: accC (JNUCC32_14860); acetyl-CoA carboxylase biotin carboxyl carrier protein: accB (JNUCC32_14865).
- Malonyl-CoA => Malonyl-[acyl-carrier protein]. Malonyl-CoA + Acyl-carrier protein <=> CoA + Malonyl-[acyl-carrier protein] (R01626, EC 2.3.1.39). Catalysed by [acyl-carrier-protein] S-malonyltransferase: fabD (JNUCC32_04690).
- Hexadecanoic acid => Palmitoyl-CoA. ATP + Hexadecanoic acid + CoA <=> AMP + Palmitoyl-CoA + Diphosphate (R01280, EC 6.2.1.3). Catalysed by long-chain-fatty-acid---CoA ligase: JNUCC32_23740.
- Hexadecanoyl-[acp] => 3-Oxostearoyl-[acp]. Hexadecanoyl-[acp] + Malonyl-[acyl-carrier protein] <=> 3-Oxostearoyl-[acp] + Acyl-carrier protein + CO2 (R07762, EC 2.3.1.179). Catalysed by 3-oxoacyl-[acyl-carrier-protein] synthase II: fabF.
- 3-Oxostearoyl-[acp] => (3R)-3-Hydroxyoctadecanoyl-[acyl-carrier protein]. 3-Oxostearoyl-[acp] + NADPH + H+ <=> (3R)-3-Hydroxyoctadecanoyl-[acyl-carrier protein] + NADP+ (R07763, EC 1.1.1.100). Catalysed by 3-oxoacyl-[acyl-carrier protein] reductase: JNUCC32_01005, fabG.
- (3R)-3-Hydroxyoctadecanoyl-[acyl-carrier protein] => (2E)-Octadecenoyl-[acp]. (3R)-3-Hydroxyoctadecanoyl-[acyl-carrier protein] <=> (2E)-Octadecenoyl-[acp] + H2O (R07764, EC 2.3.1.-, 4.2.1.-). Catalysed by 3-hydroxyacyl-[acyl-carrier-protein] dehydratase: fabZ.

Modules complete in this genome
- beta-Oxidation, acyl-CoA synthesis (M00086)
- Fatty acid biosynthesis, elongation (M00083)
